One subsystem of Generated by homology with MetaCyc database (JunGeng/Microbiota-D3), a genome-scale metabolic model of an organism or community that the file does not name: 7 reactions and 7 genes.

1. serine hydroxymethyltransferase;5,10-methylenetetrahydrofolate:glycine hydroxymethyltransferase, EC 2.1.2.1
   L-serine + H4PteGlun <-> glycine + (-)CH2H4folate + H2O  (system)
   Genes: WP_022097500.1

2. NADP-dependent methylene tetrahydrofolate dehydrogenase;NADP+-dependent methylenetetrahydrofolate dehydrogenase;NADP-dependent methylenetetrahydrofolate dehydrogenase;5,10-methylenetetrahydrofolate:NADP+ oxidoreductase, EC 1.5.1.5
   (-)CH2H4folate + NADP+ <-> 5-10-METHENYL-THF-GLU-N + NADPH  (system)
   Genes: WP_012738687.1

3. methenyl tetrahydrofolate cyclohydrolase;methenyltetrahydrofolate cyclohydrolase;5,10-methenyltetrahydrofolate 5-hydrolase (decyclizing);5,10-methenyl-tetrahydropteroyl-[gamma-Glu] 5-hydrolase (decyclizing), EC 3.5.4.9
   5-10-METHENYL-THF-GLU-N + H2O <-> FORMYL-THF-GLU-N + H+  (system)
   Genes: WP_012738686.1 or WP_012738687.1

4. 2-iminopropanoate deaminase, EC 3.5.99.10
   2-iminopropanoate + H2O -> ammonium + pyruvate  (system)
   Genes: WP_012740040.1

5. pyruvate synthase;pyruvate:ferredoxin oxidoreductase;pyruvate ferredoxin oxidoreductase;pyruvate-ferredoxin oxidoreductase, EC 1.2.7.1
   CoA + 2 Oxidized-ferredoxins + pyruvate <-> acetyl-CoA + CO2 + H+ + 2 Reduced-ferredoxins  (system)
   Genes: WP_012738985.1

6. phosphate acetyltransferase;phosphotransacetylase, EC 2.3.1.8
   acetyl-CoA + phosphate <-> acetyl phosphate + CoA  (system)
   Genes: WP_012739301.1

7. acetate kinase, EC 2.7.2.1
   acetate + ATP <-> acetyl phosphate + ADP  (system)
   Genes: WP_022098628.1

Genes: WP_022097500.1, WP_012740040.1, WP_022098628.1, WP_012738985.1, WP_012739301.1, WP_012738687.1, WP_012738686.1

Subsystem: purine nucleobases degradation II (anaerobic)